One subsystem of blankName (QuantitativeBiology/ai-hackathon-humangem), a genome-scale metabolic model of Homo sapiens: 30 reactions and 13 genes.

1. MAR07225, EC 3.2.1.166
   H2O + heparan sulfate proteoglycan => [protein]-L-serine + heparan sulfate, free chain  (lysosome)
   Genes: HPSE2 or HPSE

2. MAR07226, EC 3.1.6.14
   H2O + heparan sulfate, free chain => H+ + heparan sulfate, degradation product 1 + sulfate  (lysosome)
   Genes: GNS

3. MAR07227, EC 3.10.1.1
   H2O + heparan sulfate, degradation product 1 => H+ + heparan sulfate, degradation product 2 + sulfate  (lysosome)
   Genes: SGSH

4. MAR07228, EC 2.3.1.78
   acetyl-CoA [cytosol] + heparan sulfate, degradation product 2 [lysosome] => CoA [cytosol] + H+ [lysosome] + heparan sulfate, degradation product 3 [lysosome]
   Genes: HGSNAT

5. MAR07229, EC 3.2.1.50
   H2O + heparan sulfate, degradation product 3 => heparan sulfate, degradation product 4 + N-acetylglucosamine  (lysosome)
   Genes: NAGLU

6. MAR07230, EC 3.2.1.76
   H2O + heparan sulfate, degradation product 4 => heparan sulfate, degradation product 5 + L-iduronic acid  (lysosome)
   Genes: IDUA

7. MAR07231, EC 3.1.6.14
   H2O + heparan sulfate, degradation product 5 => H+ + heparan sulfate, degradation product 6 + sulfate  (lysosome)
   Genes: GNS

8. MAR07232, EC 3.10.1.1
   H2O + heparan sulfate, degradation product 6 => H+ + heparan sulfate, degradation product 7 + sulfate  (lysosome)
   Genes: SGSH

9. MAR07233, EC 2.3.1.78
   acetyl-CoA [cytosol] + heparan sulfate, degradation product 7 [lysosome] => CoA [cytosol] + H+ [lysosome] + heparan sulfate, degradation product 8 [lysosome]
   Genes: HGSNAT

10. MAR07234, EC 3.2.1.50
   H2O + heparan sulfate, degradation product 8 => heparan sulfate, degradation product 9 + N-acetylglucosamine  (lysosome)
   Genes: NAGLU

11. MAR07235, EC 3.2.1.31
   H2O + heparan sulfate, degradation product 9 => glucuronate + heparan sulfate, degradation product 10  (lysosome)
   Genes: KL or GUSB

12. MAR07236
   H2O + heparan sulfate, degradation product 10 => H+ + heparan sulfate, degradation product 11 + sulfate  (lysosome)

13. MAR07237, EC 3.1.6.14
   H2O + heparan sulfate, degradation product 11 => H+ + heparan sulfate, degradation product 12 + sulfate  (lysosome)
   Genes: GNS

14. MAR07238, EC 3.10.1.1
   H2O + heparan sulfate, degradation product 12 => H+ + heparan sulfate, degradation product 13 + sulfate  (lysosome)
   Genes: SGSH

15. MAR07239, EC 2.3.1.78
   acetyl-CoA [cytosol] + heparan sulfate, degradation product 13 [lysosome] => CoA [cytosol] + H+ [lysosome] + heparan sulfate, degradation product 14 [lysosome]
   Genes: HGSNAT

16. MAR07240, EC 3.2.1.50
   H2O + heparan sulfate, degradation product 14 => heparan sulfate, degradation product 15 + N-acetylglucosamine  (lysosome)
   Genes: NAGLU

17. MAR07241, EC 3.1.6.13
   H2O + heparan sulfate, degradation product 15 => H+ + heparan sulfate, degradation product 16 + sulfate  (lysosome)
   Genes: IDS

18. MAR07242, EC 3.2.1.76
   H2O + heparan sulfate, degradation product 16 => heparan sulfate, degradation product 17 + L-iduronic acid  (lysosome)
   Genes: IDUA

19. MAR07243
   H2O + heparan sulfate, degradation product 17 => H+ + heparan sulfate, degradation product 18 + sulfate  (lysosome)

20. MAR07244, EC 3.10.1.1
   H2O + heparan sulfate, degradation product 18 => H+ + heparan sulfate, degradation product 19 + sulfate  (lysosome)
   Genes: SGSH

21. MAR07245, EC 2.3.1.78
   acetyl-CoA [cytosol] + heparan sulfate, degradation product 19 [lysosome] => CoA [cytosol] + H+ [lysosome] + heparan sulfate, degradation product 20 [lysosome]
   Genes: HGSNAT

22. MAR07246, EC 3.2.1.50
   H2O + heparan sulfate, degradation product 20 => heparan sulfate, degradation product 21 + N-acetylglucosamine  (lysosome)
   Genes: NAGLU

23. MAR07247, EC 3.1.6.13
   H2O + heparan sulfate, degradation product 21 => H+ + heparan sulfate, degradation product 22 + sulfate  (lysosome)
   Genes: IDS

24. MAR07248, EC 3.2.1.76
   H2O + heparan sulfate, degradation product 22 => heparan sulfate, degradation product 23 + L-iduronic acid  (lysosome)
   Genes: IDUA

25. MAR07249
   H2O + heparan sulfate, degradation product 23 => H+ + heparan sulfate, degradation product 24 + sulfate  (lysosome)

26. MAR07250, EC 3.2.1.50
   H2O + heparan sulfate, degradation product 24 => heparan sulfate, degradation product 25 + N-acetylglucosamine  (lysosome)
   Genes: NAGLU

27. MAR07251
   3 H2O + heparan sulfate, degradation product 25 => D-xylose + 2 galactose + glucuronate  (lysosome)

28. MAR07571, EC 3.2.1.31
   H2O + hyaluronate => glucuronate + hyaluronan degradation product 1  (lysosome)
   Genes: KL or GUSB

29. MAR07572, EC 3.2.1.52
   H2O + hyaluronan degradation product 1 => hyaluronan biosynthesis, precursor 1 + N-acetylglucosamine  (lysosome)
   Genes: HEXB or HEXD or HEXA

30. MAR07573
   2 H2O + hyaluronan biosynthesis, precursor 1 => glucuronate + N-acetylglucosamine  (lysosome)
   Genes: GUSB

Subsystem: Heparan sulfate degradation